One subsystem of tarmodelspmobe2 (hongzhonglu/AlphaGEM), a genome-scale metabolic model of an organism or community that the file does not name: 6 reactions and 2 genes.

reaction | equation | compartment | EC | gene rule | PMID
bicarbonate formation | carbon dioxide + H2O <-> bicarbonate + H+ | mitochondrion | - | - | -
bicarbonate formation | carbon dioxide + H2O <-> bicarbonate + H+ | nucleus | - | - | -
bicarbonate formation | carbon dioxide + H2O <-> bicarbonate + H+ | cytosol | - | O94255 | -
bicarbonate formation | carbon dioxide + H2O <-> bicarbonate + H+ | extracellular space | - | - | -
nitric oxide, NADH2:oxygen oxidoreductase | NADH + 2 oxygen + 2 nitric oxide -> H+ + NAD + 2 nitrate | cytosol | 1.14.12.17 | Q9URY5 | -
nitric oxide, NADPH2:oxygen oxidoreductase | NADPH + 2 oxygen + 2 nitric oxide -> H+ + NADP(+) + 2 nitrate | cytosol | 1.14.12.17 | Q9URY5 | -

Subsystem: Nitrogen metabolism